One subsystem of Generated by homology with MetaCyc database (JunGeng/Microbiota-D3), a genome-scale metabolic model of Alistipes putredinis DSM 17216: 10 reactions and 10 genes.

1. glyceraldehyde-3-phosphate dehydrogenase;NAD-dependent glyceraldehyde-3-phosphate dehydrogenase;NAD+-dependent glyceraldehyde-3-phosphate dehydrogenase;glyceraldehyde 3-phosphate dehydrogenase, EC 1.2.1.12
   D-glyceraldehyde 3-phosphate + NAD+ + phosphate ⇌ 3-phospho-D-glyceroyl-phosphate + NADH + H+  (system)
   Genes: gap [WP_022459792.1]

2. phosphoglycerate kinase;3-phosphoglycerate kinase, EC 2.7.2.3
   ATP + 3-phospho-D-glycerate ⇌ ADP + 3-phospho-D-glyceroyl-phosphate  (system)
   Genes: ALIPUT_RS02815 [WP_004328145.1]

3. acetate kinase, EC 2.7.2.1
   acetate + ATP ⇌ acetyl phosphate + ADP  (system)
   Genes: ALIPUT_RS06280 [WP_004328942.1]

4. 2,3-bisphosphoglycerate-independent phosphoglycerate mutase;2,3-bisphosphoglycerate-dependent phosphoglycerate mutase;cofactor-independent phosphoglycerate mutase, EC 5.4.2.12
   2-phospho-D-glycerate ⇌ 3-phospho-D-glycerate  (system)
   Genes: gpmI [WP_040293341.1]

5. enolase;phosphoglycerate enolase;phosphopyruvate hydratase, EC 4.2.1.11
   2-phospho-D-glycerate ⇌ phosphoenolpyruvate + H2O  (system)
   Genes: eno [WP_022460427.1]

6. pyruvate kinase, EC 2.7.1.40
   ADP + phosphoenolpyruvate + H+ → ATP + pyruvate  (system)
   Genes: pyk [WP_004328938.1]

7. transketolase;sedoheptulose-7-phosphate:D-glyceraldehyde-3-phosphate glycoaldehyde transferase, EC 2.2.1.1
   Sedoheptulose7-phosphate + D-glyceraldehyde 3-phosphate ⇌ ribose-5-phosphate + D-xylulose 5-phosphate  (system)
   Genes: ALIPUT_RS05785 [WP_040293255.1]

8. ribose-5-phosphate isomerase;ribose-5-phosphate isomerase A;ribose 5-phosphate isomerase, EC 5.3.1.6
   ribose-5-phosphate ⇌ D-ribulose 5-phosphate  (system)
   Genes: rpiB [WP_004327518.1]

9. ribulose-phosphate 3-epimerase;ribulose phosphate 3-epimerase;pentose-5-phosphate 3-epimerase, EC 5.1.3.1
   D-ribulose 5-phosphate ⇌ D-xylulose 5-phosphate  (system)
   Genes: rpe [WP_081443347.1]

10. phosphohexose isomerase;phosphoglucose isomerase;glucose-6-phosphate isomerase;Glucose-6-phosphate isomerase;glucose 6-phosphate isomerase, EC 5.3.1.9
   D-glucose-6-phosphate ⇌ beta-D-fructofuranose 6-phosphate  (system)
   Genes: ALIPUT_RS11220 [WP_004330107.1]

Genes: gap, ALIPUT_RS06280, gpmI, eno, ALIPUT_RS05785, rpe, rpiB, ALIPUT_RS02815, ALIPUT_RS11220, pyk

Subsystem: Bifidobacterium shunt